Path2Models BMID000000142440: Cyanoamino acid metabolism
Organism: Helicobacter pylori Aklavik86
5 reactions and 3 genes.
The model assigns no subsystems; reactions are grouped by the KEGG pathway of their KEGG reaction, so a group may be only a fragment of its pathway. Arrows are two-way because the pipeline did not curate directions.

1. 5,10-Methylenetetrahydrofolate:glycine hydroxymethyltransferase (MNXR2619_i), EC 2.1.2.1
   (6R)-5,10-methylenetetrahydrofolate + H2O + glycine ⇌ L-serine + (6S)-5,6,7,8-tetrahydrofolate  (intracellular)
   Genes: HPAKL86_06070

2. (5-Glutamyl)-peptide:amino-acid 5-glutamyltransferase (MNXR41383_i), EC 2.3.2.2
   H2O + gamma-Glutamyl-beta-cyanoalanine ⇌ H(+) + 3-cyano-L-alaninate + L-glutamate  (intracellular)
   Genes: HPAKL86_05240

3. gamma-Glutamyl-beta-aminopropiononitrile amidohydrolase (MNXR59575_i), EC 2.3.2.2
   H2O + gamma-glutamyl-beta-aminopropiononitrile ⇌ β-aminopropionitrile + L-glutamate  (intracellular)
   Genes: HPAKL86_05240

4. L-Asparagine amidohydrolase (MNXR842_i), EC 3.5.1.1, 3.5.1.38, 3.5.5.4
   NH4(+) + L-aspartate(1-) ⇌ L-asparagine zwitterion + H2O  (intracellular)
   Genes: HPAKL86_03680

5. L-aspartate:ammonia ligase (AMP-forming) (MNXR844_i), EC 6.3.1.1, 6.3.5.4
   H(+) + diphosphate(3-) + AMP + L-asparagine zwitterion ⇌ NH4(+) + ATP + L-aspartate(1-)  (intracellular)
   Genes: HPAKL86_03680

Genes: HPAKL86_03680, HPAKL86_06070, HPAKL86_05240